model_updatedBiggDatabase (BioSystemsUM/bit-analysis): genome-scale metabolic model of an organism or community that the file does not name
File model_Mtuberculosis_random1_permissive.xml in the GitHub repository BioSystemsUM/bit-analysis.

The model has 1727 reactions, 1858 metabolites and 517 genes. Metabolites by compartment: cytosol 1042, outside 312, extracellular space 298, chloroplast 74, mitochondria 64, golgi apparatus 41, endoplasmic reticulum 19, lysosome 8.
The model file names no subsystems; reactions are grouped by the subsystem or pathway that their identifiers have in BiGG, VMH, KEGG or MetaCyc, so a group may be only a fragment of its pathway.

Subsystems (reactions, genes):
- Reactions with no subsystem: 1003, 472
- Transport: 533, 45
- Exchange and demand reactions: 191, 0